Cell wall biosynthesis in Enterococcus faecium E1552
Subsystem of AGORA2 Enterococcus faecium E1552, a genome-scale metabolic model of Enterococcus faecium E1552, version 2.01. It holds 57 reactions and 25 genes.

reaction | equation | compartment | EC | gene rule | PMID
CDPGLYCGPT: CDP-glycerol polyglycerophosphate glycerophosphotransferase | N-Acetyl-beta-D-mannosaminyl-1,4-N-acetyl-D- glucosaminyldiphosphoundecaprenol + 45 CDPglycerol ⇌ 45 CMP + 45 proton + Prenol-45n teichoic acid | cytosol | - | - | -
ALAPGPL: D-alanine-polyphosphoribitol ligase | 45 D-alanine + 45 ATP + Prenol-45n teichoic acid → 45 AMP + 45 Water + 45 Diphosphate + Prenol-45n teichoic acid-alanine substituted | cytosol | - | OI3_RS16425 and OI3_RS16430 and OI3_RS16435 and (OI3_RS16420 or OI3_RS16415) | -
TECAAE: Teichoic acid D-alanine substituted export | Peptidoglycan polymer (n-1 subunits) + Prenol-45n teichoic acid-alanine substituted ⇌ glycerol teichoic acid (n=45), linked, D-ala substituted + Undecaprenyl phosphate | cytosol | - | OI3_RS16845 and OI3_RS16850 | -
ACGAMT: UDP-N-acetylglucosamine:undecaprenylphosphate N-acetylglucosamine -1-phosphate transferase | UDP-N-acetyl-alpha-D-glucosamine(2-) + Undecaprenyl phosphate → UMP + Undecaprenyl diphospho N-acetyl-glucosamine | cytosol | 2.7.8.33 | OI3_RS16795 | -
TECA4S: Minor teichoic acid synthesis (n=30) | Water + 30 UDP-N-acetyl-D-galactosamine(2-) + 30 UDPglucose ⇌ minor teichoic acid (acetylgalactosamine glucose phosphate, n=30) + 30 UDP + 30 UMP | cytosol | - | - | -
PAPPT2: phospho-N-acetylmuramoyl-pentapeptide-transferase (gamma-glutamate) | UDP-N-acetylmuramoyl-L-alanyl-gamma-D-glutamyl-L-lysyl-D-alanyl-D-alanine + Undecaprenyl phosphate → Undecaprenyl-diphospho-N-acetylmuramoyl-L-alanyl-gamma-D-glutamyl-L-lysyl-D-alanyl-D-alanine + UMP | cytosol | 2.7.8.13 | OI3_RS16630 | -
UAGPT2: UDP-N-acetylglucosamine-N-acetylmuramyl-(pentapeptide)pyrophosphoryl-undecaprenol N-acetylglucosamine transferase | Undecaprenyl-diphospho-N-acetylmuramoyl-L-alanyl-gamma-D-glutamyl-L-lysyl-D-alanyl-D-alanine + UDP-N-acetyl-alpha-D-glucosamine(2-) → proton + Undecaprenyl-diphospho-N-acetylmuramoyl-(N-acetylglucosamine)-L-alanyl-gamma-D-glutamyl-L-lysyl-D-alanyl-D-alanine + UDP | cytosol | 2.4.1.227 | OI3_RS16640 | -
GLNSP2: glutamine synthetase (uaaGgla) | ATP + Ammonium + Undecaprenyl-diphospho-N-acetylmuramoyl-(N-acetylglucosamine)-L-alanyl-gamma-D-glutamyl-L-lysyl-D-alanyl-D-alanine → ADP + proton + hydrogenphosphate + Undecaprenyl-diphospho-N-acetylmuramoyl-(N-acetylglucosamine)-L-alanyl-D-isoglutaminyl-L-lysyl-D-alanyl-D-alanine | cytosol | 6.3.1.2 | OI3_RS16225 | -
PAPPT3: phospho-N-acetylmuramoyl-pentapeptide-transferase (meso-2,6-diaminopimelate) | Undecaprenyl phosphate + UDP-N-acetylmuramoyl-L-alanyl-D-glutamyl-meso-2,6-diaminopimeloyl-D-alanyl-D-alanine → Undecaprenyl-diphospho-N-acetylmuramoyl-L-alanyl-D-glutamyl-meso-2,6-diaminopimeloyl-D-alanyl-D-alanine + UMP | cytosol | 2.7.8.13 | OI3_RS16630 | -
UAGPT3: UDP-N-acetylglucosamine-N-acetylmuramyl-(pentapeptide)pyrophosphoryl-undecaprenol N-acetylglucosamine transferase | UDP-N-acetyl-alpha-D-glucosamine(2-) + Undecaprenyl-diphospho-N-acetylmuramoyl-L-alanyl-D-glutamyl-meso-2,6-diaminopimeloyl-D-alanyl-D-alanine → proton + Undecaprenyl-diphospho-N-acetylmuramoyl-(N-acetylglucosamine)-L-ala-D-glu-meso-2,6-diaminopimeloyl-D-ala-D-ala + UDP | cytosol | 2.4.1.227 | OI3_RS16640 | -
GLNSP3: glutamine synthetase (uaagmda) | ATP + Ammonium + Undecaprenyl-diphospho-N-acetylmuramoyl-(N-acetylglucosamine)-L-ala-D-glu-meso-2,6-diaminopimeloyl-D-ala-D-ala → ADP + proton + hydrogenphosphate + Undecaprenyl-diphospho-N-acetylmuramoyl-(N-acetylglucosamine)-L-alanyl-D-glutaminyl-meso-2,6-diaminopimeloyl-D-alanyl-D-alanine | cytosol | 6.3.1.2 | OI3_RS16225 | -
PEPGLY: Peptidoglycan subunit synthesis | Peptidoglycan polymer (n-1 subunits) + proton + Undecaprenyl-diphospho-N-acetylmuramoyl-(N-acetylglucosamine)-L-ala-D-glu-meso-2,6-diaminopimeloyl-D-ala-D-ala → Peptidoglycan polymer (n subunits) + Carbon dioxide + Undecaprenyl diphosphate | cytosol | - | OI3_RS07435 or OI3_RS10115 or OI3_RS14560 | -
UDCPDP: undecaprenyl-diphosphatase | Water + Undecaprenyl diphosphate → proton + hydrogenphosphate + Undecaprenyl phosphate | cytosol | 3.6.1.27 | OI3_RS10460 | -
TECAGE: Teichoic acid glucose substituted export | Peptidoglycan polymer (n-1 subunits) + Prenol-45n teichoic acid-glucose substituted ⇌ glycerol teichoic acid (n=45), linked, glucose substituted + Undecaprenyl phosphate | cytosol | - | OI3_RS16850 and OI3_RS16845 | -
TECAUE: Teichoic acid unsubstituted export | Peptidoglycan polymer (n-1 subunits) + Prenol-45n teichoic acid ⇌ glycerol teichoic acid (n=45), linked, unsubstituted + Undecaprenyl phosphate | cytosol | - | OI3_RS16850 and OI3_RS16845 | -
PGPGT: Polyglycerol-phosphate alpha-glucosyltransferase | Prenol-45n teichoic acid + 45 UDPglucose ⇌ 45 proton + Prenol-45n teichoic acid-glucose substituted + 45 UDP | cytosol | - | - | -
G1PACT: glucosamine-1-phosphate N-acetyltransferase | Acetyl-CoA + D-Glucosamine 1-phosphate → N-Acetyl-D-glucosamine 1-phosphate + Coenzyme A + proton | cytosol | 2.3.1.157 | 1138895.3.1783_5_4.peg | -
GLNSP1: glutamine synthetase (uaaAgld) | ATP + Ammonium + Undecaprenyl-diphospho-N-acetylmuramoyl-(N-acetylglucosamine)-L-alanyl-D-glutamyl-L-lysyl-D-alanyl-D-alanine → ADP + proton + hydrogenphosphate + Undecaprenyl-diphospho-N-acetylmuramoyl-(N-acetylglucosamine)-L-alanyl-D-glutaminyl-L-lysyl-D-alanyl-D-alanine | cytosol | 6.3.1.2 | OI3_RS16225 | -
HDG3PACT: Hexadecanoyl(palmitoyl)-glycerol-3-phosphate O-acyltransferase | Glycerol 3-phosphate + fa6coa,Iso-C16:0 CoA Isohexadecanoyl-CoA ⇌ 1-hexadecanoyl-sn-glycerol 3-phosphate + Coenzyme A | cytosol | - | OI3_RS10975 and OI3_RS13075 | -
IHDUDPMG: isoheptadecanoyl-UDP-glucosyltransferase (monoglucosyl) | 1,2-Diisoheptadecanoyl-sn-glycerol + UDPglucose ⇌ proton + Monoglucosyl-1,2 diisoheptadecanoylglycerol + UDP | cytosol | - | - | -
IHDUDPG: isoheptadecanoyl-UDP-glucosyltransferase (diglucosyl) | Monoglucosyl-1,2 diisoheptadecanoylglycerol + UDPglucose ⇌ Diglucosyl-1,2 diisoheptadecanoylglycerol + proton + UDP | cytosol | - | - | -
TECA1SI17: isoheptadecanoyl-lipoteichoic acid synthesis (n=24), linked, unsubstituted | 24 CDPglycerol + Diglucosyl-1,2 diisoheptadecanoylglycerol ⇌ 24 CMP + 24 proton + Isoheptadecanoyllipoteichoic acid (n=24), linked, unsubstituted | cytosol | 2.7.8.12 | - | -
TECA2SI17: Isoheptadecanoyl-lipoteichoic acid synthesis n=24 linked glucose substituted | Isoheptadecanoyllipoteichoic acid (n=24), linked, unsubstituted + 24 UDPglucose ⇌ 24 proton + Isoheptadecanoyllipoteichoic acid (n=24), linked, glucose substituted + 24 UDP | cytosol | - | - | -
TECA3SI17: Isoheptadecanoyl-lipoteichoic acid synthesis n=24 unlinked D-alanine substituted | 24 D-alanine + 24 ATP + Isoheptadecanoyllipoteichoic acid (n=24), linked, unsubstituted → 24 AMP + 24 Water + Isoheptadecanoyllipoteichoic acid (n=24), linked, D-alanine substituted + 24 Diphosphate | cytosol | - | OI3_RS16435 | -
TECA5SI17: isoheptadecanoyl-lipoteichoic acid synthesis (n=24), linked, N-acetylglucosamine substituted | Isoheptadecanoyllipoteichoic acid (n=24), linked, unsubstituted + 24 UDP-N-acetyl-alpha-D-glucosamine(2-) ⇌ 24 proton + Isoheptadecanoyllipoteichoic acid (n=24), linked, N-acetyl-D-glucosamine + 24 UDP | cytosol | 2.7.8.- | OI3_RS16795 | -
PGAMT: phosphoglucosamine mutase | D-Glucosamine 1-phosphate ⇌ D-Glucosamine 6-phosphate | cytosol | 5.4.2.10 | 1138895.3.42_3.peg or 1138895.3.628_3.peg | -
SGAT: Stearoyl-glycerol-3-phosphate O-acyltransferase | Glycerol 3-phosphate + Stearoyl-CoA (n-C18:0CoA) → 1-octadecanoyl-sn-glycerol 3-phosphate + Coenzyme A | cytosol | - | OI3_RS13075 and OI3_RS10975 | -
SUDPMGT: Stearoyl-UDP-glucosyltransferase monoglucosyl | 1,2-Diacyl-sn-glycerol (dioctadecanoyl, n-C18:0) + UDPglucose → proton + Monoglucosyl-1,2 distearoylglycerol + UDP | cytosol | - | - | -
SUDPDGT: Stearoyl-UDP-glucosyltransferase diglucosyl | Monoglucosyl-1,2 distearoylglycerol + UDPglucose → Diglucosyl-1,2 distearoylglycerol + proton + UDP | cytosol | - | - | -
TECA1S180: stearoyl-lipoteichoic acid synthesis (n=24), linked, unsubstituted | 24 CDPglycerol + Diglucosyl-1,2 distearoylglycerol ⇌ 24 CMP + 24 proton + Stearoyllipoteichoic acid (n=24), linked, unsubstituted | cytosol | 2.7.8.12 | - | -
TECA2S180: Stearoyl-lipoteichoic acsd synthesis n=24 linked glucose substituted | Stearoyllipoteichoic acid (n=24), linked, unsubstituted + 24 UDPglucose ⇌ 24 proton + Stearoyllipoteichoic acid (n=24), linked, glucose substituted + 24 UDP | cytosol | - | - | -
TECA3S180: Stearoyl-lipoteichoic acid synthesis n=24 unlinked D-alanine substituted | 24 D-alanine + 24 ATP + Stearoyllipoteichoic acid (n=24), linked, unsubstituted → 24 AMP + 24 Water + 24 Diphosphate + Stearoyllipoteichoic acid (n=24), linked, D-alanine substituted | cytosol | - | OI3_RS16435 | -
TECA5S180: stearoyl-lipoteichoic acid synthesis (n=24), linked, N-acetylglucosamine substituted | Stearoyllipoteichoic acid (n=24), linked, unsubstituted + 24 UDP-N-acetyl-alpha-D-glucosamine(2-) ⇌ 24 proton + Stearoyllipoteichoic acid (n=24), linked, N-acetyl-D-glucosamine + 24 UDP | cytosol | 2.7.8.- | OI3_RS16795 | -
TDG3PACT: Tetradecanoyl-CoA(myristoyl)-glycerol-3-phosphate O-acyltransferase | Glycerol 3-phosphate + Tetradecanoyl-CoA (n-C14:0CoA) ⇌ 1-tetradecanoyl-sn-glycerol 3-phosphate + Coenzyme A | cytosol | - | OI3_RS10975 and OI3_RS13075 | -
TDPDRE: DTDP-4-Dehydrorhamnose 3, 5-Epimerase | dTDP-4-dehydro-6-deoxy-alpha-D-glucose(2-) → dTDP-4-dehydro-6-deoxy-L-mannose(2-) | cytosol | 5.1.3.13 | OI3_RS16820 | -
TECA1SAI17: anteisoheptadecanoyl-lipoteichoic acid synthesis (n=24), linked, unsubstituted | 24 CDPglycerol + Diglucosyl-1,2 dianteisoheptadecanoylglycerol ⇌ Anteisoheptadecanoyllipoteichoic acid (n=24), linked, unsubstituted + 24 CMP + 24 proton | cytosol | 2.7.8.12 | - | -
TECA2SAI17: Anteisoheptadecanoyl-lipoteichoic acid synthesis n=24 linked glucose substituted | Anteisoheptadecanoyllipoteichoic acid (n=24), linked, unsubstituted + 24 UDPglucose ⇌ Anteisoheptadecanoyllipoteichoic acid (n=24), linked, glucose substituted + 24 proton + 24 UDP | cytosol | - | - | -
TECA3SAI17: Anteisoheptadecanoyl-lipoteichoic acid synthesis n=24 unlinked D-alanine substituted | Anteisoheptadecanoyllipoteichoic acid (n=24), linked, unsubstituted + 24 D-alanine + 24 ATP → Anteisoheptadecanoyllipoteichoic acid (n=24), linked, D-alanine substituted + 24 AMP + 24 Water + 24 Diphosphate | cytosol | - | OI3_RS16435 | -
TECA5SAI17: anteisoheptadecanoyl-lipoteichoic acid synthesis (n=24), linked, N-acetylglucosamine substituted | Anteisoheptadecanoyllipoteichoic acid (n=24), linked, unsubstituted + 24 UDP-N-acetyl-alpha-D-glucosamine(2-) ⇌ Anteisoheptadecanoyllipoteichoic acid (n=24), linked, N-acetyl-D-glucosamine + 24 proton + 24 UDP | cytosol | 2.7.8.- | OI3_RS16795 | -
TECA3S140: Myristoyl-lipoteichoic acid synthesis n=24 unlinked D-alanine substituted | 24 D-alanine + 24 ATP + Myristoyllipoteichoic acid (n=24), linked, unsubstituted → 24 AMP + 24 Water + Myristoyllipoteichoic acid (n=24), linked, D-alanine substituted + 24 Diphosphate | cytosol | - | OI3_RS16435 | -
TECA3S160: Palmitoyl-lipoteichoic acid synthesis n=24 unlinked D-alanine substituted | 24 D-alanine + 24 ATP + Palmitoyllipoteichoic acid (n=24), linked, unsubstituted → 24 AMP + 24 Water + Palmitoyllipoteichoic acid (n=24), linked, D-alanine substituted + 24 Diphosphate | cytosol | - | OI3_RS16435 | -
TECA3SAI15: Anteisopentadecanoyl-lipoteichoic acid synthesis n=24 unlinked D-alanine substituted | Anteisopentadecanoyllipoteichoic acid (n=24), linked, unsubstituted + 24 D-alanine + 24 ATP → Anteisopentadecanoyllipoteichoic acid (n=24), linked, D-alanine substituted + 24 AMP + 24 Water + 24 Diphosphate | cytosol | - | OI3_RS16435 | -
TECA3SI14: Isotetradecanoyl-lipoteichoic acid synthesis n=24 unlinked D-alanine substituted | 24 D-alanine + 24 ATP + Isotetradecanoyllipoteichoic acid (n=24), linked, unsubstituted → 24 AMP + 24 Water + Isotetradecanoyllipoteichoic acid (n=24), linked, D-alanine substituted + 24 Diphosphate | cytosol | - | OI3_RS16435 | -
TECA3SI15: Isopentadecanoyl-lipoteichoic acid synthesis n=24 unlinked D-alanine substituted | 24 D-alanine + 24 ATP + Isopentadecanoyllipoteichoic acid (n=24), linked, unsubstituted → 24 AMP + 24 Water + Isopentadecanoyllipoteichoic acid (n=24), linked, D-alanine substituted + 24 Diphosphate | cytosol | - | OI3_RS16435 | -
TECA3SI16: Isohexadecanoyl-lipoteichoic acid synthesis n=24 unlinked D-alanine substituted | 24 D-alanine + 24 ATP + Isohexadecanoyllipoteichoic acid (n=24), linked, unsubstituted → 24 AMP + 24 Water + Isohexadecanoyllipoteichoic acid (n=24), linked, D-alanine substituted + 24 Diphosphate | cytosol | - | OI3_RS16435 | -
TECA5S140: myristoyl-lipoteichoic acid synthesis (n=24), linked, N-acetylglucosamine substituted | Myristoyllipoteichoic acid (n=24), linked, unsubstituted + 24 UDP-N-acetyl-alpha-D-glucosamine(2-) ⇌ 24 proton + Myristoyllipoteichoic acid (n=24), linked, N-acetyl-D-glucosamine + 24 UDP | cytosol | 2.7.8.- | OI3_RS16795 | -
TECA5S160: palmitoyl-lipoteichoic acid synthesis (n=24), linked, N-acetylglucosamine substituted | Palmitoyllipoteichoic acid (n=24), linked, unsubstituted + 24 UDP-N-acetyl-alpha-D-glucosamine(2-) ⇌ 24 proton + Palmitoyllipoteichoic acid (n=24), linked, N-acetyl-D-glucosamine + 24 UDP | cytosol | 2.7.8.- | OI3_RS16795 | -
TECA5SAI15: anteisopentadecanoyl-lipoteichoic acid synthesis (n=24), linked, N-acetylglucosamine substituted | Anteisopentadecanoyllipoteichoic acid (n=24), linked, unsubstituted + 24 UDP-N-acetyl-alpha-D-glucosamine(2-) ⇌ Anteisopentadecanoyllipoteichoic acid (n=24), linked, N-acetyl-D-glucosamine + 24 proton + 24 UDP | cytosol | 2.7.8.- | OI3_RS16795 | -
TECA5SI14: isotetradecanoyl-lipoteichoic acid synthesis (n=24), linked, N-acetylglucosamine substituted | Isotetradecanoyllipoteichoic acid (n=24), linked, unsubstituted + 24 UDP-N-acetyl-alpha-D-glucosamine(2-) ⇌ 24 proton + Isotetradecanoyllipoteichoic acid (n=24), linked, N-acetyl-D-glucosamine + 24 UDP | cytosol | 2.7.8.- | OI3_RS16795 | -
TECA5SI15: isopentadecanoyl-lipoteichoic acid synthesis (n=24), linked, N-acetylglucosamine substituted | Isopentadecanoyllipoteichoic acid (n=24), linked, unsubstituted + 24 UDP-N-acetyl-alpha-D-glucosamine(2-) ⇌ 24 proton + Isopentadecanoyllipoteichoic acid (n=24), linked, N-acetyl-D-glucosamine + 24 UDP | cytosol | 2.7.8.- | OI3_RS16795 | -
TECA5SI16: isohexadecanoyl-lipoteichoic acid synthesis (n=24), linked, N-acetylglucosamine substituted | Isohexadecanoyllipoteichoic acid (n=24), linked, unsubstituted + 24 UDP-N-acetyl-alpha-D-glucosamine(2-) ⇌ 24 proton + Isohexadecanoyllipoteichoic acid (n=24), linked, N-acetyl-D-glucosamine + 24 UDP | cytosol | 2.7.8.- | OI3_RS16795 | -
UAPGR: UDP-N-acetylenolpyruvoylglucosamine reductase | proton + Nicotinamide adenine dinucleotide phosphate - reduced + UDP-N-acetyl-3-O-(1-carboxyvinyl)-D-glucosamine → Nicotinamide adenine dinucleotide phosphate + UDP-N-acetylmuramate | cytosol | 1.1.1.158 | OI3_RS06695 | -
UAMAS: UDP-N-acetylmuramoyl-L-alanine synthetase | L-alanine + ATP + UDP-N-acetylmuramate → ADP + proton + hydrogenphosphate + UDP-N-acetylmuramoyl-L-alanine | cytosol | 6.3.2.8 | OI3_RS08980 | -
UAMAGS: UDP-N-acetylmuramoyl-L-alanyl-D-glutamate synthetase | ATP + D-Glutamate + UDP-N-acetylmuramoyl-L-alanine → ADP + proton + hydrogenphosphate + UDP-N-acetylmuramoyl-L-alanyl-D-glutamate | cytosol | 6.3.2.9 | OI3_RS16635 | -
UAAGDS: UDP-N-acetylmuramoyl-L-alanyl-D-glutamyl-meso-2,6-diaminopimelate synthetase | meso-2,6-Diaminoheptanedioate + ATP + UDP-N-acetylmuramoyl-L-alanyl-D-glutamate → ADP + proton + hydrogenphosphate + UDP-N-acetylmuramoyl-L-alanyl-D-gamma-glutamyl-meso-2,6-diaminopimelate | cytosol | 6.3.2.13 | - | -
UGMDDS: UDP-N-acetylmuramoyl-L-alanyl-D-glutamyl-meso-2,6-diaminopimeloyl-D-alanyl-D-alanine synthetase | D-Alanyl-D-alanine + ATP + UDP-N-acetylmuramoyl-L-alanyl-D-gamma-glutamyl-meso-2,6-diaminopimelate → ADP + proton + hydrogenphosphate + UDP-N-acetylmuramoyl-L-alanyl-D-glutamyl-meso-2,6-diaminopimeloyl-D-alanyl-D-alanine | cytosol | 6.3.2.15 | - | -
UDCPDPS: Undecaprenyl diphosphate synthase | Farnesyl diphosphate + 8 Isopentenyl diphosphate → 8 Diphosphate + Undecaprenyl diphosphate | cytosol | 2.5.1.31 | OI3_RS08420 | -

Genes: OI3_RS16795, OI3_RS16425, OI3_RS16430, OI3_RS16435, OI3_RS16420, OI3_RS16415, 1138895.3.1783_5_4.peg, OI3_RS16225, OI3_RS10975, OI3_RS13075, OI3_RS16630, OI3_RS07435, OI3_RS10115, OI3_RS14560, 1138895.3.42_3.peg, 1138895.3.628_3.peg, OI3_RS16820, OI3_RS16845, OI3_RS16850, OI3_RS16640, OI3_RS16635, OI3_RS08980, OI3_RS06695, OI3_RS10460, OI3_RS08420